A KEGG organism pathway
Organism: Wolbachia endosymbiont of Corcyra cephalonica (Prokaryotes > Bacteria > Alphaproteobacteria > Wolbachia)
Projected from a reference pathway through KEGG orthologs, so not all of it need apply to this organism.

Reactions
N-Acetyl-L-glutamate => N-Acetyl-L-glutamate 5-phosphate. ATP + N-Acetyl-L-glutamate <=> ADP + N-Acetyl-L-glutamate 5-phosphate (R02649, EC 2.7.2.8). Catalysed by acetylglutamate kinase: argB (LOK48_00435).
N-Acetyl-L-glutamate 5-semialdehyde => N-Acetylornithine. N-Acetylornithine + 2-Oxoglutarate <=> N-Acetyl-L-glutamate 5-semialdehyde + L-Glutamate (R02283, EC 2.6.1.11). Catalysed by acetylornithine/N-succinyldiaminopimelate aminotransferase: LOK48_03745, LOK48_03900.
Ammonia => L-Glutamine. ATP + L-Glutamate + Ammonia <=> ADP + Orthophosphate + L-Glutamine (R00253, EC 6.3.1.2). Catalysed by glutamine synthetase: LOK48_06515.
L-Glutamine => Carbamoyl phosphate. 2 ATP + L-Glutamine + HCO3- + H2O <=> 2 ADP + Orthophosphate + L-Glutamate + Carbamoyl phosphate (R00575, EC 6.3.5.5). Catalysed by carbamoyl-phosphate synthase large subunit: carB (LOK48_04870); carbamoyl-phosphate synthase small subunit: carA (LOK48_01750).
L-Glutamate <=> Ammonia. L-Glutamate + NAD+ + H2O <=> 2-Oxoglutarate + Ammonia + NADH + H+ (R00243, EC 1.4.1.2). Catalysed by glutamate dehydrogenase: LOK48_06170.
L-Glutamine => Ammonia. L-Glutamine + H2O <=> L-Glutamate + Ammonia (R00256, EC 3.5.1.2, 6.3.5.5). Catalysed by carbamoyl-phosphate synthase large subunit: carB; carbamoyl-phosphate synthase small subunit: carA; phosphoribosylformylglycinamidine synthase subunit PurQ / glutaminase: LOK48_05035.
2-Oxoglutarate => L-Glutamate. L-Aspartate + 2-Oxoglutarate <=> Oxaloacetate + L-Glutamate (R00355, EC 2.6.1.1). Catalysed by aspartate aminotransferase: LOK48_03465.

This pathway is Arginine biosynthesis - Wolbachia endosymbiont of Corcyra cephalonica.
KEGG pathway wee00220
Class: Metabolism > Amino acid metabolism
